892 (emmaatlls/git_repository_emma): Heavy Metal Tolerance
Organism: an organism or community that the file does not name
4 reactions and 4 genes.
The model file names no subsystems; reactions are grouped by the subsystem or pathway that their identifiers have in BiGG, VMH, KEGG or MetaCyc, so a group may be only a fragment of its pathway.

- Cadmium [cytosol] + H+ [periplasm] → Cadmium [extracellular space] + H+ [cytosol]. Cadmium  Cd2  transport out via proton antiport  cytosolexternal, encoded by OIDAAP_01944 and OIDAAP_04531.
- Cadmium [periplasm] + H+ [periplasm] → Cadmium [extracellular space] + H+ [cytosol]. Cadmium  Cd2  transport out via proton antiport  periplasmexternal, encoded by OIDAAP_01944 and OIDAAP_04531.
- H+ [periplasm] + Zinc [cytosol] → H+ [cytosol] + Zinc [extracellular space]. Zinc  Zn2  transport out via proton antiport  cytosolexternal, encoded by (OIDAAP_01944 and OIDAAP_04531) or (OIDAAP_00706 and OIDAAP_03859 and OIDAAP_04531).
- H+ [periplasm] + Zinc [periplasm] → H+ [cytosol] + Zinc [extracellular space]. Zinc  Zn2  transport out via proton antiport  periplasmexternal, encoded by (OIDAAP_01944 and OIDAAP_04531) or (OIDAAP_00706 and OIDAAP_03859 and OIDAAP_04531).